Reactions with no subsystem in an organism or community that the file does not name (part 1 of 2)
Subsystem of GCA_900106755.1 (dienerlab/2026_strain_course), a genome-scale metabolic model of an organism or community that the file does not name. It holds 360 reactions and 82 genes.

1. ABC-type manganese permease complex, EC 3.6.3.35, 3.A.1.15.-, 7.2.2.c
   H2O [cytosol] + ATP [cytosol] + Mn2+ [extracellular space] → H+ [cytosol] + ADP [cytosol] + Phosphate [cytosol] + Mn2+ [cytosol]
   Genes: FNNN01000011_1_4 or FNNN01000019_1_64

2. manganese transport in via proton antiport, EC 2.A.55.-.-
   2 H+ [cytosol] + Mn2+ [extracellular space] ⇌ Mn2+ [cytosol] + 2 H+ [extracellular space]

3. Bacterial Gram-negative biomass reaction
   34.9229 H2O + 0.00338811 TPP + 40.1655 ATP + 0.00338811 NAD + 0.00729445 Fe2+ + 0.00729445 fe3 + 0.00338811 GSH + 0.00338811 NADP + 0.249808 L-Glutamate + 0.249808 L-Glutamine + 0.00338811 CoA + 0.136423 UTP + 0.00338811 FAD + 0.145888 L-Methionine + 0.00338811 S-Adenosyl-L-methionine + 0.487625 L-Alanine + 0.00338811 Pyridoxal phosphate + 0.203372 GTP + 0.228824 L-Aspartate + 0.581552 Glycine + 0.325749 L-Lysine + 0.228824 L-Asparagine + 0.00729445 Sulfate + 0.00338811 Riboflavin + 0.280784 L-Arginine + 0.126318 CTP + 0.204842 L-Serine + 0.0539585 L-Tryptophan + 0.175865 L-Phenylalanine + 0.130899 L-Tyrosine + 0.240815 L-Threonine + 0.0869331 L-Cysteine + 0.00338811 Tetrahydrofolate + 0.00338811 10-Formyltetrahydrofolate + 0.00338811 5-Methyltetrahydrofolate + 0.427671 L-Leucine + 0.0246833 dATP + 0.00338811 Putrescine + 0.0899308 L-Histidine + 0.401691 L-Valine + 0.0254861 dCTP + 0.0254861 dGTP + 0.0246833 TTP + 0.275788 L-Isoleucine + 0.00729445 Co2+ + 0.013799 Bactoprenyl diphosphate + 0.00338811 Heme + 0.00729445 Mn2+ + 0.00729445 Zn2+ + 0.209839 L-Proline + 0.00338811 Spermidine + 0.00338811 ACP + 0.00729445 Ca2+ + 0.00729445 Cu2+ + 0.00729445 K+ + 0.00338811 Menaquinone 8 + 0.00338811 2-Demethylmenaquinone 8 + 0.00729445 Mg + 0.0104044 phosphatidylethanolamine dioctadecanoyl + 0.0104044 Diisoheptadecanoylphosphatidylethanolamine + 0.0104044 Dianteisoheptadecanoylphosphatidylethanolamine + 0.00729445 Cl- + 0.00338811 Calomide + 0.00338811 Siroheme + 0.0104044 Phosphatidylglycerol dioctadecanoyl + 0.0104044 Stearoylcardiolipin (B. subtilis) + 0.0104044 Diisoheptadecanoylphosphatidylglycerol + 0.0104044 Isoheptadecanoylcardiolipin (B. subtilis) + 0.0104044 Dianteisoheptadecanoylphosphatidylglycerol + 0.0104044 Anteisoheptadecanoylcardiolipin (B. subtilis) + 0.013799 core oligosaccharide lipid A + 0.013799 Peptidoglycan polymer (n subunits) → 40 H+ + 40 ADP + 39.9927 Phosphate + 0.731928 PPi + 0.00338811 apo-ACP + 0.00338811 Dimethylbenzimidazole + 0.00338811 Cobinamide + 0.013799 Peptidoglycan polymer (n-1 subunits) + Biomass  (cytosol)

4. Nicotinate-nucleotide:dimethylbenzimidazole phospho-D-ribosyltransferase, EC 2.4.2.21
   Nicotinate ribonucleotide + Dimethylbenzimidazole ⇌ H+ + Niacin + alpha-Ribazole 5'-phosphate  (cytosol)
   KEGG R04148; MetaNetX MNXR101979

5. alpha-ribazole 5-phosphate phosphatase, EC 3.1.3.73
   H2O + alpha-Ribazole 5'-phosphate → Phosphate + alpha-Ribazole  (cytosol)
   KEGG R04594; MetaNetX MNXR104116

6. Adenosylcobalamin 5'-phosphate synthase, EC 2.7.8.26
   alpha-Ribazole + Adenosylcobinamide-GDP ⇌ H+ + GMP + Calomide  (cytosol)
   KEGG R05223; MetaNetX MNXR95469

7. ATP:cobinamide Cobeta-adenosyltransferase, EC 2.5.1.17
   ATP + Cobinamide ⇌ Triphosphate + Adenosyl cobinamide  (cytosol)

8. ATP:cob(I)yrinic acid-a,c-diamide Cobeta-adenosyltransferase, EC 2.5.1.17
   ATP + Cob(I)yrinate diamide ⇌ Triphosphate + Adenosyl cobyrinate diamide  (cytosol)

9. Adenosyl cobinamide kinase, EC 2.7.1.156
   ATP + Adenosyl cobinamide → H+ + ADP + Adenosyl cobinamide phosphate  (cytosol)
   KEGG R05221; MetaNetX MNXR95465

10. Adenosyl cobinamide phosphate guanyltransferase, EC 2.7.7.62
   GTP + Adenosyl cobinamide phosphate ⇌ PPi + Adenosylcobinamide-GDP  (cytosol)
   KEGG R05222; MetaNetX MNXR95216

11. CoA:apo-[acyl-carrier-protein] pantetheinephosphotransferase, EC 2.7.8.-, 2.7.8.7
   CoA + apo-ACP ⇌ H+ + Adenosine 3-5-bisphosphate + ACP  (cytosol)

12. Adenosine 3',5'-bisphosphate 3'-phosphohydrolase, EC 3.1.3.7
   H2O + Adenosine 3-5-bisphosphate → Phosphate + AMP  (cytosol)
   KEGG R00188; MetaNetX MNXR96321

13. Peptidoglycan subunit synthesis
   Undecaprenyl-diphospho-N-acetylmuramoyl--N-acetylglucosamine-L-ala-D-glu-meso-2-6-diaminopimeloyl-D-ala-D-ala + Peptidoglycan polymer (n-1 subunits) ⇌ Bactoprenyl diphosphate + Peptidoglycan polymer (n subunits)  (cytosol)

14. sulfate-transporting ATPase, EC 3.6.3.25
   H2O [cytosol] + ATP [cytosol] + Sulfate [extracellular space] → H+ [cytosol] + ADP [cytosol] + Phosphate [cytosol] + Sulfate [cytosol]
   MetaNetX MNXR104655

15. sulfate transport in via proton symport, EC 2.A.53.-.-
   Sulfate [extracellular space] + 2 H+ [extracellular space] ⇌ 2 H+ [cytosol] + Sulfate [cytosol]
   Genes: FNNN01000005_1_113

16. sulfate transport via sodium symport
   Sulfate [extracellular space] + 2 Na+ [extracellular space] ⇌ Sulfate [cytosol] + 2 Na+ [cytosol]
   Genes: FNNN01000005_1_113

17. choline transport via ABC system
   H2O [cytosol] + ATP [cytosol] + Choline [extracellular space] → H+ [cytosol] + ADP [cytosol] + Phosphate [cytosol] + Choline [cytosol]
   Genes: FNNN01000004_1_95 or FNNN01000004_1_96

18. ATP phosphohydrolase (polar-amino-acid-importing), EC 3.6.3.21
   H2O [cytosol] + ATP [cytosol] + L-Histidine [extracellular space] → H+ [cytosol] + ADP [cytosol] + Phosphate [cytosol] + L-Histidine [cytosol]
   Genes: FNNN01000004_1_95 or FNNN01000004_1_96
   MetaNetX MNXR100644

19. HISt2
   L-Histidine [extracellular space] + H+ [extracellular space] ⇌ H+ [cytosol] + L-Histidine [cytosol]

20. nonpolar-amino-acid-transporting ATPase, EC 3.6.3.22
   H2O [cytosol] + ATP [cytosol] + L-Proline [extracellular space] → H+ [cytosol] + ADP [cytosol] + Phosphate [cytosol] + L-Proline [cytosol]
   Genes: FNNN01000004_1_95 or FNNN01000004_1_96
   MetaNetX MNXR103210

21. Na+/Proline-L symporter
   L-Proline [extracellular space] + Na+ [extracellular space] ⇌ L-Proline [cytosol] + Na+ [cytosol]
   MetaNetX MNXR103197

22. spermidine transport via ABC system, EC 3.6.3.31
   H2O [cytosol] + ATP [cytosol] + Spermidine [extracellular space] → H+ [cytosol] + ADP [cytosol] + Phosphate [cytosol] + Spermidine [cytosol]
   Genes: FNNN01000005_1_16
   MetaNetX MNXR104494

23. Glycine betaine transport via ABC system, EC 3.A.1.12.-
   H2O [cytosol] + ATP [cytosol] + BET [extracellular space] → H+ [cytosol] + ADP [cytosol] + Phosphate [cytosol] + BET [cytosol]
   Genes: FNNN01000004_1_94 or FNNN01000004_1_96
   MetaNetX MNXR100314

24. ATP phosphohydrolase (ferric-ion-transporting), EC 3.6.3.30, 7.2.2.e
   H2O [cytosol] + ATP [cytosol] + fe3 [extracellular space] → H+ [cytosol] + ADP [cytosol] + Phosphate [cytosol] + fe3 [cytosol]
   Genes: FNNN01000002_1_310 or FNNN01000003_1_92 or FNNN01000005_1_214 or FNNN01000006_1_133 or FNNN01000008_1_97
   MetaNetX MNXR99525

25. Uracil permease, EC 2.A.40.-.-
   H+ [extracellular space] + Uracil [extracellular space] ⇌ H+ [cytosol] + Uracil [cytosol]
   Genes: FNNN01000012_1_94
   MetaNetX MNXR105148

26. transport of uracil [extraorganism-cytosol](secondary symport)
   H+ [extracellular space] + Uracil [periplasm] ⇌ H+ [cytosol] + Uracil [cytosol]
   Genes: FNNN01000012_1_94

27. Transport of cytidine, extracellular
   H+ [extracellular space] + Cytidine [extracellular space] ⇌ H+ [cytosol] + Cytidine [cytosol]
   Genes: FNNN01000014_1_49
   MetaNetX MNXR97044

28. cytidine transport in via sodium symport
   Cytidine [extracellular space] + Na+ [extracellular space] ⇌ Cytidine [cytosol] + Na+ [cytosol]
   Genes: FNNN01000014_1_49

29. Transport of thymidine, extracellular
   H+ [extracellular space] + Thymidine [extracellular space] ⇌ H+ [cytosol] + Thymidine [cytosol]
   Genes: FNNN01000014_1_49
   MetaNetX MNXR104818

30. thymidine transport in via sodium symport
   Thymidine [extracellular space] + Na+ [extracellular space] ⇌ Thymidine [cytosol] + Na+ [cytosol]
   Genes: FNNN01000014_1_49

31. transport of thymidine [extraorganism-cytosol](secondary symport)
   H+ [extracellular space] + Thymidine [periplasm] ⇌ H+ [cytosol] + Thymidine [cytosol]
   Genes: FNNN01000014_1_49

32. Xanthine ion-coupled transport, EC 2.A.40.-.-
   H+ [extracellular space] + XAN [extracellular space] ⇌ H+ [cytosol] + XAN [cytosol]
   MetaNetX MNXR105227

33. transport of xanthine [extraorganism-cytosol](secondary symport)
   H+ [extracellular space] + XAN [periplasm] ⇌ H+ [cytosol] + XAN [cytosol]

34. Guanosine ion-coupled transport
   H+ [extracellular space] + Guanosine [extracellular space] ⇌ H+ [cytosol] + Guanosine [cytosol]
   Genes: FNNN01000014_1_49

35. transport of guanosine [extraorganism-cytosol](secondary symport)
   H+ [extracellular space] + Guanosine [periplasm] ⇌ H+ [cytosol] + Guanosine [cytosol]
   Genes: FNNN01000014_1_49

36. Na+/malate symporter
   L-Malate [extracellular space] + 2 Na+ [extracellular space] ⇌ L-Malate [cytosol] + 2 Na+ [cytosol]
   Genes: FNNN01000006_1_98 or FNNN01000020_1_86

37. Maltose permease MAL31, EC 2.A.56.-.-
   2 H+ [extracellular space] + L-Malate [extracellular space] ⇌ 2 H+ [cytosol] + L-Malate [cytosol]
   Genes: FNNN01000006_1_98 or FNNN01000020_1_86

38. transport of malate [extraorganism-cytosol](secondary symport) TDT family
   H+ [extracellular space] + L-Malate [periplasm] ⇌ H+ [cytosol] + L-Malate [cytosol]
   Genes: FNNN01000006_1_98 or FNNN01000020_1_86

39. phosphate Na+ symporter
   Phosphate [extracellular space] + 2 Na+ [extracellular space] ⇌ Phosphate [cytosol] + 2 Na+ [cytosol]
   Genes: FNNN01000002_1_180

40. Alanine-Sodium symporter
   Na+ [extracellular space] + L-Alanine [extracellular space] ⇌ L-Alanine [cytosol] + Na+ [cytosol]
   Genes: FNNN01000002_1_125
   MetaNetX MNXR95692

41. L-alanine transport in via proton symport
   H+ [extracellular space] + L-Alanine [extracellular space] ⇌ H+ [cytosol] + L-Alanine [cytosol]
   Genes: FNNN01000002_1_125
   MetaNetX MNXR95704

42. L-Alanine:3-oxopropanoate aminotransferase, EC 2.6.1.18
   L-Alanine + 3-Oxopropanoate ⇌ Pyruvate + beta-Alanine  (cytosol)
   KEGG R00907; MetaNetX MNXR95865

43. 3-deoxy-D-manno-octulosonate D-arabinose-lyase (pyruvate-forming), EC 4.1.2.23
   KDO ⇌ Pyruvate + D-Arabinose  (cytosol)
   KEGG R01576; MetaNetX MNXR107061

44. N-Acetylneuraminate pyruvate-lyase (N-acetyl-D-mannosamine-forming), EC 4.1.3.3
   Neu5Ac ⇌ Pyruvate + N-Acetyl-D-mannosamine  (cytosol)
   KEGG R01811; MetaNetX MNXR95296

45. pyruvate reversible transport via proton symport
   H+ [extracellular space] + Pyruvate [extracellular space] ⇌ Pyruvate [cytosol] + H+ [cytosol]

46. taurine:pyruvate aminotransferase, EC 2.6.1.77
   Pyruvate + Taurine ⇌ L-Alanine + Sulfoacetaldehyde  (cytosol)
   KEGG R05652; MetaNetX MNXR109738

47. D-Arabinose transport via proton symport
   H+ [extracellular space] + D-Arabinose [extracellular space] ⇌ H+ [cytosol] + D-Arabinose [cytosol]
   Genes: FNNN01000008_1_49 or FNNN01000014_1_114 or FNNN01000021_1_73 or FNNN01000021_1_85 or FNNN01000031_1_35

48. Aspartate-H+ symport
   H+ [extracellular space] + L-Aspartate [extracellular space] ⇌ H+ [cytosol] + L-Aspartate [cytosol]
   Genes: FNNN01000008_1_94 or FNNN01000012_1_45 or FNNN01000020_1_86

49. GLUt2
   H+ [extracellular space] + L-Glutamate [extracellular space] ⇌ H+ [cytosol] + L-Glutamate [cytosol]
   Genes: FNNN01000012_1_30 or FNNN01000051_1_12

50. Na+/glutamate symport
   Na+ [extracellular space] + L-Glutamate [extracellular space] ⇌ L-Glutamate [cytosol] + Na+ [cytosol]
   Genes: FNNN01000012_1_30 or FNNN01000051_1_12

51. L-Lysine:2-oxoglutarate 6-aminotransferase, EC 2.6.1.36
   2-Oxoglutarate + L-Lysine ⇌ L-Glutamate + 2-Aminoadipate 6-semialdehyde  (cytosol)
   KEGG R00457; MetaNetX MNXR106540

52. L-2-Aminoadipate-6-semialdehyde:NADP+ 6-oxidoreductase, EC 1.2.1.31
   H2O + NADP + 2-Aminoadipate 6-semialdehyde ⇌ 2 H+ + NADPH + L-2-Aminoadipate  (cytosol)
   KEGG R03103; MetaNetX MNXR107948

53. Inorganic phosphate transporter, EC 2.A.20.-.-
   Phosphate [extracellular space] + 2 H+ [extracellular space] ⇌ 2 H+ [cytosol] + Phosphate [cytosol]
   Genes: FNNN01000002_1_180
   MetaNetX MNXR102872

54. INSt2r
   H+ [extracellular space] + Inosine [extracellular space] ⇌ H+ [cytosol] + Inosine [cytosol]
   Genes: FNNN01000014_1_49
   MetaNetX MNXR100850

55. transport of inosine [extraorganism-cytosol](secondary symport)
   H+ [extracellular space] + Inosine [periplasm] ⇌ H+ [cytosol] + Inosine [cytosol]
   Genes: FNNN01000014_1_49

56. ATP:inosine 5'-phosphotransferase, EC 2.7.1.73
   ATP + Inosine → H+ + ADP + IMP  (cytosol)
   KEGG R01131; MetaNetX MNXR100845

57. ADNt2r
   H+ [extracellular space] + Adenosine [extracellular space] ⇌ H+ [cytosol] + Adenosine [cytosol]
   Genes: FNNN01000014_1_49
   MetaNetX MNXR95461

58. transport of adenosine [extraorganism-cytosol](secondary symport)
   H+ [extracellular space] + Adenosine [periplasm] ⇌ H+ [cytosol] + Adenosine [cytosol]
   Genes: FNNN01000014_1_49

59. Ammonia transport via diffusion
   NH3 [extracellular space] ⇌ NH3 [cytosol]
   MetaNetX MNXR101950

60. glycolate transport via proton symport, reversible
   H+ [extracellular space] + Glycolate [extracellular space] ⇌ H+ [cytosol] + Glycolate [cytosol]
   Genes: FNNN01000013_1_22
   MetaNetX MNXR100334

61. glycolate transport via sodium symport (periplasm)
   Na+ [extracellular space] + Glycolate [extracellular space] ⇌ Glycolate [cytosol] + Na+ [cytosol]
   Genes: FNNN01000013_1_22

62. transport of glycolate [extraorganism-cytosol](secondary symport)
   H+ [extracellular space] + Glycolate [periplasm] ⇌ H+ [cytosol] + Glycolate [cytosol]
   Genes: FNNN01000013_1_22

63. Glycolate:NADP+ oxidoreductase, EC 1.1.1.26
   NADP + Glycolate ⇌ H+ + Glyoxalate + NADPH  (cytosol)
   KEGG R00465; MetaNetX MNXR100332

64. L-Serine:glyoxylate aminotransferase, EC 2.6.1.45
   Glyoxalate + L-Serine ⇌ Glycine + Hydroxypyruvate  (cytosol)
   KEGG R00588; MetaNetX MNXR104361

65. glycine transport in/out via proton symport, EC 2.A.3.1.-
   H+ [extracellular space] + Glycine [extracellular space] ⇌ H+ [cytosol] + Glycine [cytosol]
   Genes: FNNN01000002_1_125
   MetaNetX MNXR100368

66. glycine transport in via sodium symport (periplasm)
   Na+ [extracellular space] + Glycine [extracellular space] ⇌ Glycine [cytosol] + Na+ [cytosol]
   Genes: FNNN01000002_1_125

67. N-Acetyl-D-glucosamine transport via PEP:Pyr PTS
   Phosphoenolpyruvate [cytosol] + N-Acetyl-D-glucosamine [extracellular space] → Pyruvate [cytosol] + N-Acetyl-D-glucosamine 6-phosphate [cytosol]
   Genes: FNNN01000014_1_30

68. N-Acetyl-D-glucosamine 1-phosphate 1,6-phosphomutase, EC 5.4.2.3
   N-Acetyl-D-glucosamine 6-phosphate ⇌ N-Acetyl-D-glucosamine1-phosphate  (cytosol)

69. UDP-N-acetylglucosamine pyrophosphorylase
   UTP + N-Acetyl-D-glucosamine1-phosphate → PPi + UDP-N-acetyl-D-galactosamine  (cytosol)

70. N-acetylneuraminate proton symport
   H+ [extracellular space] + Neu5Ac [extracellular space] ⇌ H+ [cytosol] + Neu5Ac [cytosol]
   Genes: FNNN01000023_1_27
   MetaNetX MNXR95291

71. acetate reversible transport via proton symport, EC 2.A.1.13.-
   H+ [extracellular space] + Acetate [extracellular space] ⇌ H+ [cytosol] + Acetate [cytosol]
   Genes: FNNN01000002_1_170 or FNNN01000002_1_308 or FNNN01000006_1_185 or FNNN01000007_1_169 or FNNN01000007_1_174 or FNNN01000010_1_107 or FNNN01000011_1_89 or FNNN01000012_1_110 or FNNN01000018_1_42 or FNNN01000020_1_13 or FNNN01000025_1_57
   MetaNetX MNXR95429

72. Na+/Acetate symport (periplasm)
   Na+ [extracellular space] + Acetate [extracellular space] ⇌ Acetate [cytosol] + Na+ [cytosol]
   Genes: FNNN01000002_1_170 or FNNN01000002_1_308 or FNNN01000006_1_185 or FNNN01000007_1_169 or FNNN01000007_1_174 or FNNN01000010_1_107 or FNNN01000011_1_89 or FNNN01000012_1_110 or FNNN01000018_1_42 or FNNN01000020_1_13 or FNNN01000025_1_57

73. N2-Acetyl-L-ornithine amidohydrolase, EC 3.5.1.16
   H2O + N-Acetylornithine ⇌ Acetate + Ornithine  (cytosol)
   KEGG R00669; MetaNetX MNXR95377

74. Arginine permease
   H+ [extracellular space] + Ornithine [extracellular space] ⇌ H+ [cytosol] + Ornithine [cytosol]
   Genes: FNNN01000006_1_98

75. ornithine mitochondrial transport via proton antiport
   Ornithine [cytosol] + H+ [extracellular space] → H+ [cytosol] + Ornithine [extracellular space]
   Genes: FNNN01000006_1_98

76. L-ornithine carboxy-lyase (putrescine-forming), EC 4.1.1.17
   H+ + Ornithine → CO2 + Putrescine  (cytosol)
   KEGG R00670; MetaNetX MNXR102209

77. putrescine:2-oxoglutarate aminotransferase, EC 2.6.1.82
   2-Oxoglutarate + Putrescine → L-Glutamate + 4-Aminobutanal  (cytosol)
   KEGG R01155; MetaNetX MNXR103337

78. putrescine transport in via proton antiport, irreversible
   Putrescine [cytosol] + H+ [extracellular space] → H+ [cytosol] + Putrescine [extracellular space]

79. putrescine transport via ABC system, EC 3.6.3.31
   H2O [cytosol] + ATP [cytosol] + Putrescine [extracellular space] → H+ [cytosol] + ADP [cytosol] + Phosphate [cytosol] + Putrescine [cytosol]
   Genes: FNNN01000005_1_16
   MetaNetX MNXR103338

80. Transport of putrescine, extracellular
   Putrescine [extracellular space] + H+ [extracellular space] → H+ [cytosol] + Putrescine [cytosol]
   MetaNetX MNXR103340

81. Carbamoyl-phosphate:L-ornithine carbamoyltransferase, EC 2.1.3.3
   Carbamoylphosphate + Ornithine → H+ + Phosphate + Citrulline  (cytosol)
   KEGG R01398; MetaNetX MNXR102137

82. iron (II) transport via ABC system
   H2O [cytosol] + ATP [cytosol] + Fe2+ [extracellular space] → H+ [cytosol] + ADP [cytosol] + Phosphate [cytosol] + Fe2+ [cytosol]
   Genes: FNNN01000002_1_310 or FNNN01000003_1_92 or FNNN01000005_1_214 or FNNN01000006_1_133 or FNNN01000008_1_97

83. Proline-specific permease
   H+ [extracellular space] + GABA [extracellular space] ⇌ H+ [cytosol] + GABA [cytosol]
   Genes: FNNN01000051_1_12
   MetaNetX MNXR94994

84. transport of 4-aminobutyrate [extraorganism-cytosol](secondary symport)
   H+ [extracellular space] + GABA [periplasm] ⇌ H+ [cytosol] + GABA [cytosol]
   Genes: FNNN01000051_1_12

85. D-galactose transport in via proton symport
   H+ [extracellular space] + Galactose [extracellular space] ⇌ H+ [cytosol] + Galactose [cytosol]
   Genes: FNNN01000014_1_114 or FNNN01000021_1_73 or FNNN01000021_1_85
   MetaNetX MNXR100026

86. D-glucosamine transport via PEP:Pyr PTS
   Phosphoenolpyruvate [cytosol] + GLUM [extracellular space] → Pyruvate [cytosol] + D-Glucosamine phosphate [cytosol]
   Genes: FNNN01000014_1_30

87. Myo-inositol transporter 1
   H+ [extracellular space] + L-Inositol [extracellular space] ⇌ H+ [cytosol] + L-Inositol [cytosol]
   Genes: FNNN01000014_1_114

88. Na+/myo-inositol symporter (periplasm)
   Na+ [extracellular space] + L-Inositol [extracellular space] ⇌ L-Inositol [cytosol] + Na+ [cytosol]
   Genes: FNNN01000014_1_114

89. potassium irreversible transport via proton symporter, EC 2.A.37.-.-
   H+ [cytosol] + K+ [extracellular space] ⇌ H+ [extracellular space] + K+ [cytosol]
   Genes: FNNN01000001_1_114 or FNNN01000002_1_98 or FNNN01000012_1_95 or FNNN01000052_1_9
   MetaNetX MNXR100951

90. D-mannose transport in via proton symport
   H+ [extracellular space] + D-Mannose [extracellular space] ⇌ H+ [cytosol] + D-Mannose [cytosol]
   Genes: FNNN01000017_1_27

91. Na(+)-transporting ATPase, EC 3.6.3.7, 7.2.2.1, 7.2.2.3
   H2O [cytosol] + ATP [cytosol] + Na+ [cytosol] → H+ [cytosol] + ADP [cytosol] + Phosphate [cytosol] + Na+ [extracellular space]
   Genes: FNNN01000002_1_328 or FNNN01000003_1_110 or FNNN01000003_1_111 or FNNN01000003_1_114 or FNNN01000003_1_115 or FNNN01000004_1_30 or FNNN01000004_1_33 or FNNN01000004_1_40 or FNNN01000005_1_9 or FNNN01000011_1_4 or FNNN01000012_1_62 or FNNN01000012_1_69 or FNNN01000013_1_25 or FNNN01000016_1_66 or FNNN01000019_1_64
   MetaNetX MNXR101802

92. diphosphate transport in via ABC system
   H2O [cytosol] + ATP [cytosol] + PPi [extracellular space] → H+ [cytosol] + ADP [cytosol] + Phosphate [cytosol] + PPi [cytosol]
   Genes: FNNN01000016_1_66

93. L-rhamnose transport via proton symport
   H+ [extracellular space] + L-Rhamnose [extracellular space] ⇌ H+ [cytosol] + L-Rhamnose [cytosol]
   MetaNetX MNXR104041

94. D-sorbitol transport in via proton symport
   H+ [extracellular space] + Sorbitol [extracellular space] ⇌ H+ [cytosol] + Sorbitol [cytosol]
   Genes: FNNN01000014_1_114

95. D-xylose transport in via proton symport
   H+ [extracellular space] + Xylose [extracellular space] ⇌ H+ [cytosol] + Xylose [cytosol]
   Genes: FNNN01000014_1_114

96. Xanthosine transport via proton symport
   H+ [extracellular space] + Xanthosine [extracellular space] ⇌ H+ [cytosol] + Xanthosine [cytosol]
   Genes: FNNN01000014_1_49
   MetaNetX MNXR105246

97. L-fucose transport via proton symport
   H+ [extracellular space] + L-Fucose [extracellular space] ⇌ H+ [cytosol] + L-Fucose [cytosol]
   Genes: FNNN01000005_1_31 or FNNN01000009_1_101

98. L-aspartate transport via ABC system (periplasm), EC 3.6.3.21
   H2O [cytosol] + ATP [cytosol] + L-Aspartate [extracellular space] → H+ [cytosol] + ADP [cytosol] + Phosphate [cytosol] + L-Aspartate [cytosol]
   Genes: FNNN01000008_1_94 or FNNN01000012_1_45 or FNNN01000020_1_86
   MetaNetX MNXR96103

99. D-lactate transport via proton symport (periplasm)
   H+ [extracellular space] + D-Lactate [extracellular space] ⇌ H+ [cytosol] + D-Lactate [cytosol]
   Genes: FNNN01000006_1_98 or FNNN01000013_1_22
   MetaNetX MNXR97838

100. transport of d-lactate [extraorganism-cytosol](secondary symport)
   H+ [extracellular space] + D-Lactate [periplasm] ⇌ H+ [cytosol] + D-Lactate [cytosol]
   Genes: FNNN01000006_1_98 or FNNN01000013_1_22

101. Mercury (Hg+2) ABC transporter (periplasm)
   H2O [cytosol] + ATP [cytosol] + Hg2+ [cytosol] → H+ [cytosol] + ADP [cytosol] + Phosphate [cytosol] + Hg2+ [extracellular space]
   Genes: FNNN01000002_1_310 or FNNN01000003_1_92 or FNNN01000019_1_39

102. K(+)-importing ATPase, EC 3.6.3.10, 3.6.3.12, 7.2.2.d
   H2O [cytosol] + ATP [cytosol] + K+ [extracellular space] → H+ [cytosol] + ADP [cytosol] + Phosphate [cytosol] + K+ [cytosol]
   Genes: FNNN01000011_1_4 or FNNN01000019_1_64 or FNNN01000047_1_7 or FNNN01000047_1_8
   MetaNetX MNXR100657

103. maltotetraose transport via ABC system (periplasm), EC 3.6.3.18, 7.5.2.1
   H2O [cytosol] + ATP [cytosol] + Maltotetraose [extracellular space] → H+ [cytosol] + ADP [cytosol] + Phosphate [cytosol] + Maltotetraose [cytosol]
   Genes: FNNN01000005_1_16
   MetaNetX MNXR101360

104. Mg2+-importing ATPase, EC 3.6.3.2, 7.2.2.m
   H2O [cytosol] + ATP [cytosol] + Mg [extracellular space] → H+ [cytosol] + ADP [cytosol] + Phosphate [cytosol] + Mg [cytosol]
   Genes: FNNN01000011_1_4 or FNNN01000019_1_64
   MetaNetX MNXR101505

105. maltose transport in via proton symport
   Maltose [extracellular space] + H+ [extracellular space] ⇌ H+ [cytosol] + Maltose [cytosol]
   Genes: FNNN01000005_1_16
   MetaNetX MNXR101365

106. Maltose alpha-D-glucosylmutase, EC 5.4.99.16
   Maltose ⇌ TRHL  (cytosol)
   KEGG R01557, R06218; MetaNetX MNXR101757

107. trehalose transport in via proton symporter
   H+ [extracellular space] + TRHL [extracellular space] ⇌ H+ [cytosol] + TRHL [cytosol]

108. D-fructose transport in via proton symport
   H+ [extracellular space] + D-Fructose [extracellular space] ⇌ H+ [cytosol] + D-Fructose [cytosol]
   Genes: FNNN01000004_1_101 or FNNN01000026_1_53

109. L-cysteine reversible transport via proton symport
   H+ [extracellular space] + L-Cysteine [extracellular space] ⇌ H+ [cytosol] + L-Cysteine [cytosol]
   Genes: FNNN01000001_1_220 or FNNN01000002_1_170 or FNNN01000002_1_308 or FNNN01000006_1_185 or FNNN01000007_1_169 or FNNN01000007_1_174 or FNNN01000010_1_107 or FNNN01000011_1_89 or FNNN01000018_1_42 or FNNN01000020_1_13 or FNNN01000025_1_57
   MetaNetX MNXR97027

110. Lead (Pb+2) ABC transporter
   H2O [cytosol] + ATP [cytosol] + Pb [cytosol] → H+ [cytosol] + ADP [cytosol] + Phosphate [cytosol] + Pb [extracellular space]
   Genes: FNNN01000002_1_310 or FNNN01000003_1_92 or FNNN01000019_1_39

111. H+/K+ gastric/non-gastric P-ATPase and ABC ATPase
   H2O [cytosol] + ATP [cytosol] + K+ [extracellular space] → ADP [cytosol] + Phosphate [cytosol] + H+ [extracellular space] + K+ [cytosol]
   Genes: FNNN01000011_1_4 or FNNN01000019_1_64 or FNNN01000047_1_7 or FNNN01000047_1_8
   MetaNetX MNXR100657

112. Na+/K+-exchanging ATPase
   H2O [cytosol] + ATP [cytosol] + Na+ [cytosol] + K+ [extracellular space] → H+ [cytosol] + ADP [cytosol] + Phosphate [cytosol] + Na+ [extracellular space] + K+ [cytosol]
   Genes: FNNN01000011_1_4 or FNNN01000019_1_64 or FNNN01000047_1_7 or FNNN01000047_1_8

113. potassium sodium antiporter
   Na+ [extracellular space] + K+ [cytosol] ⇌ Na+ [cytosol] + K+ [extracellular space]
   Genes: FNNN01000001_1_114 or FNNN01000002_1_98 or FNNN01000012_1_95 or FNNN01000052_1_9
   MetaNetX MNXR101907

114. L-arabinose transport via ABC system
   H2O [cytosol] + ATP [cytosol] + D-Arabinose [extracellular space] → H+ [cytosol] + ADP [cytosol] + Phosphate [cytosol] + D-Arabinose [cytosol]

115. CoA transporter
   CoA [extracellular space] ⇌ CoA [cytosol]
   Genes: FNNN01000009_1_146

116. ATP phosphohydrolase (polar-amino-acid-importing), EC 3.6.3.21
   H2O [cytosol] + ATP [cytosol] + Glycine [extracellular space] → H+ [cytosol] + ADP [cytosol] + Phosphate [cytosol] + Glycine [cytosol]
   Genes: FNNN01000004_1_94 or FNNN01000004_1_96

117. rxn11140
   H2O [cytosol] + ATP [cytosol] + Maltodextrin [extracellular space] → H+ [cytosol] + ADP [cytosol] + Phosphate [cytosol] + Maltodextrin [cytosol]
   Genes: FNNN01000005_1_16

118. glutamate ABC transporter permease protein, EC 3.6.3.21
   H2O [cytosol] + ATP [cytosol] + L-Glutamate [extracellular space] → H+ [cytosol] + ADP [cytosol] + Phosphate [cytosol] + L-Glutamate [cytosol]
   Genes: FNNN01000012_1_30 or FNNN01000051_1_12
   MetaNetX MNXR100299

119. phosphate ABC transporter permease protein
   3 H+ [cytosol] + PPi [cytosol] → 3 H+ [extracellular space] + PPi [extracellular space]
   Genes: FNNN01000016_1_66

120. N-Acetyl-D-Galactosamine transport in via proton symport
   H+ [extracellular space] + N-Acetyl-D-chondrosamine [extracellular space] ⇌ H+ [cytosol] + N-Acetyl-D-chondrosamine [cytosol]
   Genes: FNNN01000014_1_30

121. transport of lactate [extraorganism-cytosol](secondary symport)
   H+ [extracellular space] + L-Lactate [periplasm] ⇌ H+ [cytosol] + L-Lactate [cytosol]
   Genes: FNNN01000006_1_98 or FNNN01000013_1_22

122. L-lactate reversible transport via proton symport
   H+ [extracellular space] + L-Lactate [extracellular space] ⇌ H+ [cytosol] + L-Lactate [cytosol]
   Genes: FNNN01000006_1_98 or FNNN01000013_1_22
   MetaNetX MNXR101277

123. L-lactate transport out via proton antiport
   L-Lactate [cytosol] + H+ [extracellular space] → H+ [cytosol] + L-Lactate [extracellular space]
   Genes: FNNN01000006_1_98 or FNNN01000013_1_22

124. transport of fumarate [extraorganism-cytosol](secondary symport)
   H+ [extracellular space] + Fumarate [periplasm] ⇌ H+ [cytosol] + Fumarate [cytosol]
   Genes: FNNN01000008_1_94 or FNNN01000020_1_86

125. Transport of dicarboxylates, extracellular, EC 2.A.56.-.-
   2 H+ [extracellular space] + Fumarate [extracellular space] ⇌ 2 H+ [cytosol] + Fumarate [cytosol]
   Genes: FNNN01000008_1_94 or FNNN01000020_1_86

126. FUMt3
   Fumarate [cytosol] + H+ [extracellular space] → H+ [cytosol] + Fumarate [extracellular space]
   Genes: FNNN01000008_1_94 or FNNN01000020_1_86

127. transport of l-tyrosine [extraorganism-cytosol](secondary symport)
   H+ [extracellular space] + L-Tyrosine [periplasm] ⇌ H+ [cytosol] + L-Tyrosine [cytosol]
   Genes: FNNN01000006_1_98

128. TYRt6, EC 2.A.3.1.-
   H+ [extracellular space] + L-Tyrosine [extracellular space] ⇌ H+ [cytosol] + L-Tyrosine [cytosol]
   Genes: FNNN01000006_1_98
   MetaNetX MNXR105003

129. L-tyrosine transport in via proton antiport (vacuolar)
   L-Tyrosine [cytosol] + H+ [extracellular space] → H+ [cytosol] + L-Tyrosine [extracellular space]
   Genes: FNNN01000006_1_98

130. NADH-Ubiquinone Oxidoreductase (Na+ translocating)
   H+ [cytosol] + NADH [cytosol] + 2 Na+ [cytosol] + Ubiquinone-8 [cytosol] → NAD [cytosol] + 2 Na+ [extracellular space] + Ubiquinol-8 [cytosol]
   Genes: FNNN01000001_1_114 or FNNN01000002_1_125 or FNNN01000002_1_180 or FNNN01000002_1_98 or FNNN01000005_1_113 or FNNN01000006_1_98 or FNNN01000012_1_95 or FNNN01000021_1_73 or FNNN01000021_1_85 or FNNN01000026_1_48 or FNNN01000052_1_8 or FNNN01000052_1_9

131. Deoxycholate transporter
   H+ [cytosol] + Deoxycholate [cytosol] ⇌ H+ [extracellular space] + Deoxycholate [extracellular space]
   Genes: FNNN01000002_1_170 or FNNN01000002_1_308 or FNNN01000007_1_169 or FNNN01000010_1_107 or FNNN01000011_1_89 or FNNN01000018_1_42 or FNNN01000020_1_13 or FNNN01000025_1_57

132. H2Ot5
   H2O [extracellular space] ⇌ H2O [cytosol]
   MetaNetX MNXR98641

133. CO2 transporter via diffusion
   CO2 [extracellular space] ⇌ CO2 [cytosol]
   MetaNetX MNXR96810

134. O2 transport via diffusion
   O2 [extracellular space] ⇌ O2 [cytosol]
   MetaNetX MNXR102090

135. 5-Methylthio-D-ribose transport in/out via proton symport
   H+ [extracellular space] + 5-Methylthio-D-ribose [extracellular space] ⇌ H+ [cytosol] + 5-Methylthio-D-ribose [cytosol]

136. propionate transp or t in via proton symp or t, EC 2.A.20.-.-
   H+ [extracellular space] + Propionate [extracellular space] ⇌ H+ [cytosol] + Propionate [cytosol]

137. Urea transport via facilitate diffusion
   Urea [extracellular space] ⇌ Urea [cytosol]
   MetaNetX MNXR105156

138. (R)-Propane-1,2-diol transport via diffusion (extracellular to periplasm)
   (R)-1,2-Propanediol [cytosol] ⇌ (R)-1,2-Propanediol [extracellular space]
   MetaNetX MNXR94683

139. (S)-Propane-1,2-diol transport via diffusion (extracellular to periplasm)
   1,2-Propanediol [cytosol] ⇌ 1,2-Propanediol [extracellular space]

140. Cyanide transport via diffusion (extracellular to periplasm)
   HCN [cytosol] ⇌ HCN [extracellular space]

141. Dimethyl sulfoxide transport via diffusion (extracellular to periplasm)
   DMSO [cytosol] ⇌ DMSO [extracellular space]
   MetaNetX MNXR97533

142. Dimethyl sulfide transport via diffusion (extracellular to periplasm)
   Methyl sulfide [cytosol] ⇌ Methyl sulfide [extracellular space]

143. ethanol transport via diffusion (extracellular to periplasm)
   Ethanol [cytosol] ⇌ Ethanol [extracellular space]
   MetaNetX MNXR97980

144. Glyceraldehyde transport via diffusion (extracellular to periplasm)
   D-Glyceraldehyde [cytosol] ⇌ D-Glyceraldehyde [extracellular space]

145. hydrogen peroxide transport via diffusion (external)
   H2O2 [cytosol] ⇌ H2O2 [extracellular space]
   MetaNetX MNXR98640

146. h2s transport (periplasm)
   H+ [cytosol] + H2S [cytosol] ⇌ H+ [extracellular space] + H2S [extracellular space]
   MetaNetX MNXR100494

147. hydrogen transport via diffusion (extracellular to periplasm)
   H2 [cytosol] ⇌ H2 [extracellular space]

148. Indole transport via diffusion (extracellular to periplasm)
   indol [cytosol] ⇌ indol [extracellular space]
   MetaNetX MNXR100836

149. molybdate transport via diffusion (extracellular to periplasm)
   Molybdate [cytosol] ⇌ Molybdate [extracellular space]

150. nitrious oxide transport via diffusion (extracellular to periplasm)
   Nitrous oxide [cytosol] ⇌ Nitrous oxide [extracellular space]

151. nitric oxide transport via diffusion (extracellular to periplasm)
   NO [cytosol] ⇌ NO [extracellular space]

152. propanal transport via diffusion (extracellular to periplasm)
   Propanal [cytosol] ⇌ Propanal [extracellular space]

153. Trimethylamine N-oxide transport via diffusion (extracellular to periplasm)
   (CH3)3NO [cytosol] ⇌ (CH3)3NO [extracellular space]

154. Methanethiol Transport
   MTTL [extracellular space] ⇌ MTTL [cytosol]

155. Methane Transport
   Methane [extracellular space] ⇌ Methane [cytosol]
   MetaNetX MNXR96664

156. CO transporter via diffusion
   H+ [extracellular space] + CO [cytosol] ⇌ H+ [cytosol] + CO [extracellular space]
   MetaNetX MNXR96863

157. Methanol diffusion
   Methanol [extracellular space] ⇌ Methanol [cytosol]
   MetaNetX MNXR101464

158. methanol:NAD+ oxidoreductase, EC 1.1.1.244
   NAD + Methanol ⇌ H+ + NADH + Formaldehyde  (cytosol)
   KEGG R00605; MetaNetX MNXR95708

159. formaldehyde transport via diffusion (extracellular to periplasm)
   Formaldehyde [cytosol] ⇌ Formaldehyde [extracellular space]

160. Nitrogen exchange, diffusion
   N2 [extracellular space] ⇌ N2 [cytosol]

161. Ex16
   hn [extracellular space] ⇌ hn [cytosol]

162. TrnRxn_cpd03662
   n-Butanol [cytosol] ⇌ n-Butanol [extracellular space]

163. Acetone diffusion
   Acetone [cytosol] ⇌ Acetone [extracellular space]

164. rxn90023_c0
   1,3-Propanediol [cytosol] ⇌ 1,3-Propanediol [extracellular space]

165. skatole diffusion
   Skatole [extracellular space] ⇌ Skatole [cytosol]

166. Butyrate transport via proton symport, reversible
   H+ [extracellular space] + Butyrate [extracellular space] ⇌ H+ [cytosol] + Butyrate [cytosol]

167. ATP:thiamin-phosphate phosphotransferase, EC 2.7.4.16
   H+ + ATP + Thiamine phosphate → TPP + ADP  (cytosol)
   KEGG R00617; MetaNetX MNXR104907

168. 2-(alpha-Hydroxyethyl)thiamine diphosphate:lipoamide, EC 1.2.4.1
   2-Hydroxyethyl-ThPP + Lipoamide ⇌ TPP + S-Acetyldihydrolipoamide  (cytosol)

169. Dimethylallyl-diphosphate:isopentenyl-diphosphate, EC 2.5.1.1
   Isopentenyldiphosphate + DMAPP ⇌ H+ + PPi + Geranyldiphosphate  (cytosol)
   KEGG R01658; MetaNetX MNXR97512

170. Geranyl-diphosphate:isopentenyl-diphosphate geranyltrans-transferase, EC 2.5.1.10
   Isopentenyldiphosphate + Geranyldiphosphate → H+ + PPi + Farnesyldiphosphate  (cytosol)
   KEGG R02003; MetaNetX MNXR99634

171. (2E,6E)-farnesyl-diphosphate:isopentenyl-diphosphate farnesyltranstransferase (adding 5 isopentenyl units), EC 2.5.1.90
   5 Isopentenyldiphosphate + Farnesyldiphosphate → 5 H+ + 5 PPi + Farnesylfarnesylgeraniol  (cytosol)
   KEGG R09248; MetaNetX MNXR102153

172. 1,4-dihydroxy-2-naphthoate octaprenyltransferase, EC 2.5.1.74
   1-4-Dihydroxy-2-naphthoate + Farnesylfarnesylgeraniol → CO2 + PPi + 2-Demethylmenaquinol 8  (cytosol)

173. Guanine aminohydrolase, EC 3.5.4.3
   H+ + H2O + Guanine → NH3 + XAN  (cytosol)
   KEGG R01676; MetaNetX MNXR100464

174. ATP:dTMP phosphotransferase, EC 2.7.4.13, 2.7.4.12
   H+ + ATP + dTMP ⇌ ADP + dTDP  (cytosol)
   KEGG R02094; MetaNetX MNXR97804

175. ATP:L-ribulose 5-phosphotransferase, EC 2.7.1.16
   ATP + L-Ribulose → H+ + ADP + L-ribulose-5-phosphate  (cytosol)
   KEGG R02439; MetaNetX MNXR103433

176. trehalose transport via PEP:Pyr PTS
   Phosphoenolpyruvate [cytosol] + TRHL [extracellular space] → Pyruvate [cytosol] + Trehalose 6-phosphate [cytosol]

177. Trehalose-6-phosphate phosphohydrolase, EC 3.1.3.12
   H2O + Trehalose 6-phosphate → TRHL + Phosphate  (cytosol)
   KEGG R02778, R06228; MetaNetX MNXR104926

178. 2,3-Dihydroxy-3-methylbutanoate:NADP+ oxidoreductase (isomerizing), EC 1.1.1.86
   ALCTT + H+ + NADPH → NADP + 2,3-Dihydroxy-isovalerate  (cytosol)
   KEGG R03051; MetaNetX MNXR107913